mono-trans, poly-cis decaprenyl phosphate biosynthesis in Isoalcanivorax pacificus
Subsystem of Alcanivorax-pacificus (paromita98/RECONSTRUCTION-OF-GENOME-SCALE-METABOLIC-MODEL), a genome-scale metabolic model of Isoalcanivorax pacificus. It holds 5 reactions and 1 gene.

1. Isopentenyl-diphosphate delta3-delta2-isomerase (rxn00830_c0), EC 5.3.3.2
   Isopentenyldiphosphate <-> DMAPP  (cytosol)

2. Dimethylallyl-diphosphate:isopentenyl-diphosphate (rxn01213_c0), EC 2.5.1.1
   Isopentenyldiphosphate + DMAPP <-> PPi + H+ + Geranyldiphosphate  (cytosol)

3. Z-farnesyl diphosphate synthase (rxn14126_c0), EC 2.5.1.68
   H+ + Isopentenyldiphosphate + Geranyldiphosphate -> PPi + (2Z,6E)-Farnesyl diphosphate  (cytosol)

4. (2Z,6E)-farnesyl-diphosphate:isopentenyl-diphosphate farnesylcistransferase (adding 7 isopentenyl units) (rxn16106_c0), EC 2.5.1.86
   7 Isopentenyldiphosphate + (2Z,6E)-Farnesyl diphosphate -> 7 PPi + 9 H+ + (2Z,6Z,10Z,14Z,18Z,22Z,26Z,30Z,34E)-Decaprenyl diphosphate  (cytosol)
   Genes: NZ_CP004387_1_2744654_2743947

5. Isopentenyl phosphate isomerase (rxn13773_c0), EC 5.3.3.2
   Isopentenyl phosphate <-> DMAP  (cytosol)